867 (emmaatlls/git_repository_emma): Nucleotide Metabolism
Organism: an organism or community that the file does not name
34 reactions and 11 genes.
The model file names no subsystems; reactions are grouped by the subsystem or pathway that their identifiers have in BiGG, VMH, KEGG or MetaCyc, so a group may be only a fragment of its pathway.

- AMP + Inorganic triphosphate ⇌ ADP + Diphosphate in the cytosol. Adenylate kinase (Inorganic triphosphate) (EC 2.7.4.3), encoded by NKCLLO_02355.
- Cytidine + DTTP ⇌ CMP + DTDP + H+ in the cytosol. DTTP cytidine 5'-phosphotransferase, encoded by NKCLLO_01912.
- CMP + H2O + H+ → Ammonium + UMP in the cytosol. CMP deaminase (EC 3.5.4.12), encoded by NKCLLO_02553.
- ATP + Ammonium + UTP → ADP + CTP + 2 H+ + Phosphate in the cytosol. CTP synthase  NH3 (EC 6.3.4.2), encoded by NKCLLO_04269.
- ATP + Cytidine → ADP + CMP + H+ in the cytosol. Cytidine kinase (ATP), encoded by NKCLLO_01912.
- Cytidine + GTP → CMP + GDP + H+ in the cytosol. Cytidine kinase (GTP), encoded by NKCLLO_01912.
- Cytidine + DGTP ⇌ CMP + DGDP + H+ in the cytosol. Cytidylate kinase (dCMP,dGTP), encoded by NKCLLO_01912.
- Cytidine + DATP → CMP + DADP + H+ in the cytosol. DATP cytidine 5'-phosphotransferase, encoded by NKCLLO_01912.
- ATP + Deoxyadenosine → ADP + DAMP + H+ in the cytosol. Deoxyadenosine kinase, encoded by NKCLLO_03445 or NKCLLO_03659.
- DATP + Uridine → DADP + UMP + H+ in the cytosol. DATP uridine 5'-phosphotransferase, encoded by NKCLLO_01912.
- Cytidine + DCTP → CMP + DCDP + H+ in the cytosol. DCTP cytidine 5'-phosphotransferase, encoded by NKCLLO_01912.
- ATP + Deoxyguanosine → ADP + DGMP + H+ in the cytosol. ATP deoxyguanosine 5'-phosphotransferase, encoded by NKCLLO_03445 or NKCLLO_03659.
- DGTP + Uridine → DGDP + UMP + H+ in the cytosol. DGTP uridine 5'-phosphotransferase, encoded by NKCLLO_01912.
- (S)-Dihydroorotate + NAD+ → H+ + NADH + Orotate in the cytosol. Dihydoorotic acid dehydrogenase NAD, encoded by NKCLLO_04108.
- DTTP + Uridine → DTDP + UMP + H+ in the cytosol. DTTP uridine 5'-phosphotransferase, encoded by NKCLLO_01912.
- Cytidine + DUTP → CMP + DUDP + H+ in the cytosol. DUTP cytidine 5'-phosphotransferase, encoded by NKCLLO_01912.
- DUTP + Uridine → DUDP + UMP + H+ in the cytosol. DUTP uridine 5'-phosphotransferase, encoded by NKCLLO_01912.
- 5-Methylcytosine + H2O + H+ → Ammonium + Thymine in the cytosol. 5-Methylcytosine aminohydrolase (EC 3.5.4.1), encoded by NKCLLO_03495.
- DITP(4-) + H2O → DIMP C10H12N4O7P + Diphosphate + H+ in the cytosol. Nucleoside triphosphate pyrophosphorylase (ditp), encoded by NKCLLO_01583.
- H2O + XTP → Diphosphate + Xanthosine 5'-phosphate + H+ in the cytosol. Nucleoside triphosphate pyrophosphorylase (xtp), encoded by NKCLLO_01583.
- DGTP + H2O → DGMP + Diphosphate + H+ in the cytosol. Nucleoside triphosphate pyrophosphorylase (dgtp), encoded by NKCLLO_01583.
- GTP + H2O → GMP + Diphosphate + H+ in the cytosol. Nucleoside triphosphate pyrophosphorylase (gtp), encoded by NKCLLO_01583.
- H2O + UTP → Diphosphate + UMP + H+ in the cytosol. Nucleoside triphosphate pyrophosphorylase (utp), encoded by NKCLLO_01583.
- H2O + ITP → IMP + Diphosphate + H+ in the cytosol. Nucleoside triphosphate pyrophosphorylase (itp), encoded by NKCLLO_01583.
- ATP + Thymidine → ADP + DTMP + H+ in the cytosol. Thymidine kinase (ATP:thymidine), encoded by NKCLLO_02606.
- Cytidine + UTP → CMP + UDP + H+ in the cytosol. UTP cytidine 5'-phosphotransferase, encoded by NKCLLO_01912.
- DCTP + Uridine → DCDP + UMP + H+ in the cytosol. DCTP uridine 5'-phosphotransferase, encoded by NKCLLO_01912.
- Uridine + UTP → UDP + UMP + H+ in the cytosol. UTP uridine 5'-phosphotransferase, encoded by NKCLLO_01912.
- ATP + Uridine → ADP + UMP + H+ in the cytosol. Uridine kinase (ATP:Uridine), encoded by NKCLLO_01912.
- GTP + Uridine → GDP + UMP + H+ in the cytosol. Uridine kinase (GTP:Uridine), encoded by NKCLLO_01912.
- ITP + Uridine → IDP + UMP + H+ in the cytosol. Uridine kinase (ITP:Uridine), encoded by NKCLLO_01912.
- Cytidine + ITP → CMP + IDP + H+ in the cytosol. ITP cytidine 5'-phosphotransferase, encoded by NKCLLO_00353.
- ATP + Deoxyuridine → ADP + DUMP + H+ in the cytosol. Deoxyuridine kinase (ATP:Deoxyuridine), encoded by NKCLLO_02606.
- DUMP + H2O → Deoxyuridine + Phosphate in the cytosol. 5'-nucleotidase (dUMP), encoded by NKCLLO_02606.

Genes: NKCLLO_02355, NKCLLO_01912, NKCLLO_02553, NKCLLO_04269, NKCLLO_03445, NKCLLO_03659, NKCLLO_04108, NKCLLO_02606, NKCLLO_03495, NKCLLO_01583, NKCLLO_00353